Negativibacillus_faecipullorum_corn_gapFilled_adapted (ParkinsonLab/Chicken_microbiome): palmitoleate biosynthesis I (from (5Z)-dodec-5-enoate)
Organism: an organism or community that the file does not name
36 reactions and 3 genes.

reaction | equation | compartment | EC | gene rule | PMID
Butyryl-[acyl-carrier protein]:malonyl-CoA C-acyltransferase(decarboxylating, oxoacyl- and enoyl-reducing) | H+ + NADH + But-2-enoyl-[acyl-carrier protein] => NAD + Butyryl-ACP | cytosol | 2.3.1.86 | k141_247_1691_747 or k141_720_459_1205 | -
butyryl-[acyl-carrier protein]:malonyl-[acyl-carrier-protein] C-acyltransferase (decarboxylating) | H+ + Butyryl-ACP + Malonyl-acyl-carrierprotein- => CO2 + 3-Oxohexanoyl-[acp] + ACP | cytosol | 2.3.1.179, 2.3.1.41 | k141_247_1691_747 or k141_720_459_1205 or k141_720_1245_2480 | -
Dodecanoyl-[acyl-carrier protein]:malonyl-CoA C-acyltransferase(decarboxylating, oxoacyl- and enoyl-reducing) | H+ + NADH + (2E)-Dodecenoyl-[acp] => NAD + Dodecanoyl-ACP | cytosol | 2.3.1.86 | k141_247_1691_747 or k141_720_459_1205 | -
dodecanoyl-[acyl-carrier-protein]:malonyl-[acyl-carrier-protein] C-acyltransferase (decarboxylating) | H+ + Dodecanoyl-ACP + Malonyl-acyl-carrierprotein- => CO2 + 3-oxotetradecanoyl-acp + ACP | cytosol | 2.3.1.179, 2.3.1.41 | k141_247_1691_747 or k141_720_459_1205 or k141_720_1245_2480 | -
Dodecanoyl-[acyl-carrier-protein] hydrolase | H2O + Dodecanoyl-ACP => H+ + ACP + ddca | cytosol | 3.1.2.21 | - | -
(3R)-3-Hydroxybutanoyl-[acyl-carrier-protein] hydro-lyase | D-3-Hydroxyhexanoyl-[acp] <=> H2O + (2E)-Hexenoyl-[acp] | cytosol | 2.3.1.86 | k141_247_1691_747 or k141_720_459_1205 | -
Hexanoyl-[acyl-carrier protein]:malonyl-CoA C-acyltransferase(decarboxylating, oxoacyl- and enoyl-reducing) | H+ + NADH + (2E)-Hexenoyl-[acp] => NAD + Hexanoyl-ACP | cytosol | 2.3.1.86 | k141_247_1691_747 or k141_720_459_1205 | -
hexanoyl-[acyl-carrier protein]:malonyl-[acyl-carrier-protein] C-acyltransferase (decarboxylating) | H+ + Hexanoyl-ACP + Malonyl-acyl-carrierprotein- => CO2 + 3-oxooctanoyl-acp + ACP | cytosol | 2.3.1.179, 2.3.1.41 | k141_247_1691_747 or k141_720_459_1205 or k141_720_1245_2480 | -
(3R)-3-Hydroxypalmitoyl-[acyl-carrier-protein] hydro-lyase | R-3-hydroxypalmitoyl-acyl-carrierprotein- <=> H2O + (2E)-Hexadecenoyl-[acp] | cytosol | 2.3.1.86 | k141_247_1691_747 or k141_720_459_1205 | -
Hexadecanoyl-[acyl-carrier protein]:malonyl-CoA C-acyltransferase(decarboxylating, oxoacyl- and enoyl-reducing) | H+ + NADH + (2E)-Hexadecenoyl-[acp] => NAD + hexadecanoyl-acp | cytosol | 2.3.1.86 | k141_247_1691_747 or k141_720_459_1205 | -
(3R)-3-Hydroxybutanoyl-[acyl-carrier-protein] hydro-lyase | (R)-3-Hydroxydecanoyl-[acyl-carrier protein] <=> H2O + (2E)-Decenoyl-[acp] | cytosol | 2.3.1.86 | k141_247_1691_747 or k141_720_459_1205 | -
Decanoyl-[acyl-carrier protein]:malonyl-CoA C-acyltransferase(decarboxylating, oxoacyl- and enoyl-reducing) | H+ + NADH + (2E)-Decenoyl-[acp] => NAD + Decanoyl-ACP | cytosol | 2.3.1.86 | k141_247_1691_747 or k141_720_459_1205 | -
Decanoyl-[acyl-carrier protein]:malonyl-[acyl-carrier-protein] C-acyltransferase (decarboxylating) | H+ + Decanoyl-ACP + Malonyl-acyl-carrierprotein- => CO2 + 3-oxododecanoyl-acp + ACP | cytosol | 2.3.1.179, 2.3.1.41 | k141_247_1691_747 or k141_720_459_1205 or k141_720_1245_2480 | -
fatty-acyl-ACP hydrolase | H2O + Decanoyl-ACP => H+ + ACP + Decanoate | cytosol | 3.1.2.14 | - | -
(3R)-3-Hydroxybutanoyl-[acyl-carrier-protein] hydro-lyase | (R)-3-Hydroxyoctanoyl-[acyl-carrier protein] => H2O + (2E)-Octenoyl-[acp] | cytosol | 2.3.1.86 | k141_247_1691_747 or k141_720_459_1205 | -
Octanoyl-[acyl-carrier protein]:malonyl-CoA C-acyltransferase(decarboxylating, oxoacyl- and enoyl-reducing) | H+ + NADH + (2E)-Octenoyl-[acp] => NAD + Octanoyl-ACP | cytosol | 2.3.1.86 | k141_247_1691_747 or k141_720_459_1205 | -
Octanoyl-[acyl-carrier protein]:malonyl-[acyl-carrier-protein] C-acyltransferase (decarboxylating) | H+ + Octanoyl-ACP + Malonyl-acyl-carrierprotein- => CO2 + 3-oxodecanoyl-acp + ACP | cytosol | 2.3.1.179, 2.3.1.41 | k141_247_1691_747 or k141_720_459_1205 or k141_720_1245_2480 | -
fatty-acyl-ACP hydrolase | H2O + Octanoyl-ACP => H+ + ACP + octanoate | cytosol | 3.1.2.14 | - | -
(3R)-3-Hydroxypalmitoyl-[acyl-carrier-protein] hydro-lyase | HMA <=> H2O + (2E)-Tetradecenoyl-[acp] | cytosol | 2.3.1.86 | k141_247_1691_747 or k141_720_459_1205 | -
Tetradecanoyl-[acyl-carrier protein]:malonyl-CoA C-acyltransferase(decarboxylating, oxoacyl- and enoyl-reducing) | H+ + NADH + (2E)-Tetradecenoyl-[acp] => NAD + Myristoyl-ACP | cytosol | 2.3.1.86 | k141_247_1691_747 or k141_720_459_1205 | -
Tetradecanoyl-[acyl-carrier protein]:malonyl-[acyl-carrier-protein] C-acyltransferase (decarboxylating) | H+ + Myristoyl-ACP + Malonyl-acyl-carrierprotein- => CO2 + 3-oxohexadecanoyl-acp + ACP | cytosol | 2.3.1.179, 2.3.1.41 | k141_247_1691_747 or k141_720_459_1205 or k141_720_1245_2480 | -
fatty-acyl-ACP hydrolase | H2O + Myristoyl-ACP => H+ + ACP + Myristic acid | cytosol | 3.1.2.14 | - | -
3-oxoacyl-[acyl-carrier-protein] synthase (n-C12:1) | H+ + Malonyl-acyl-carrierprotein- + cis-dec-3-enoyl-[acyl-carrier protein] => CO2 + ACP + 3-oxo-cis-dodec-5-enoyl-[acyl-carrier protein] | cytosol | 2.3.1.179, 2.3.1.41 | k141_720_1245_2480 | -
3-oxoacyl-[acyl-carrier-protein] synthase (n-C14:1) | H+ + Malonyl-acyl-carrierprotein- + cis-dodec-5-enoyl-[acyl-carrier protein] => CO2 + ACP + 3-oxo-cis-myristol-7-eoyl-[acyl-carrier protein] | cytosol | 2.3.1.179, 2.3.1.41 | k141_720_1245_2480 | -
3-oxoacyl-[acyl-carrier-protein] synthase (n-C16:1) | H+ + Malonyl-acyl-carrierprotein- + Tetradecenoyl-ACP => CO2 + ACP + 3-oxo-cis-palm-9-eoyl-[acyl-carrier protein] | cytosol | 2.3.1.179, 2.3.1.41 | k141_720_1245_2480 | -
3-oxoacyl-[acyl-carrier-protein] synthase (n-C18:0) | H+ + Malonyl-acyl-carrierprotein- + Palmitoyl-ACP => CO2 + ACP + 3-Oxooctadecanoyl-[acyl-carrier protein] | cytosol | 2.3.1.179, 2.3.1.41 | k141_720_1245_2480 | -
3-oxoacyl-[acyl-carrier-protein] synthase (n-C18:1) | H+ + Malonyl-acyl-carrierprotein- + Hexadecenoyl-ACP => CO2 + ACP + 3-oxo-cis-vacc-11-enoyl-[acyl-carrier protein] | cytosol | 2.3.1.179, 2.3.1.41 | k141_720_1245_2480 | -
fatty-acyl-ACP hydrolase | H2O + Octadecanoyl-ACP => H+ + ACP + ocdca | cytosol | 3.1.2.14 | - | -
b-ketoacyl synthetase (Iso-C14:0) | 12 H+ + 8 NADPH + 4 Malonyl-acyl-carrierprotein- + Iso-C6:0 ACP => 4 H2O + 8 NADP + 4 CO2 + 4 ACP + Iso-C14:0 ACP | cytosol | 2.3.1.179, 2.3.1.41 | k141_720_1245_2480 | -
b-ketoacyl synthetase (Iso-C15:0) | 12 H+ + 8 NADPH + 4 Malonyl-acyl-carrierprotein- + Iso-C7:0 ACP => 4 H2O + 8 NADP + 4 CO2 + 4 ACP + iso-C15:0 ACP | cytosol | 2.3.1.179, 2.3.1.41 | k141_720_1245_2480 | -
b-ketoacyl synthetase (C15:0) | 15 H+ + 10 NADPH + 5 Malonyl-acyl-carrierprotein- + Fatty Acid (n-C5:0 ACP) => 5 H2O + 10 NADP + 5 CO2 + 5 ACP + pentadecanoyl-ACP (n-C15:0ACP) | cytosol | 2.3.1.179, 2.3.1.41 | k141_720_1245_2480 | -
b-ketoacyl synthetase (Iso-C16:0) | 15 H+ + 10 NADPH + 5 Malonyl-acyl-carrierprotein- + Iso-C6:0 ACP => 5 H2O + 10 NADP + 5 CO2 + 5 ACP + Iso-C16:0 ACP | cytosol | 2.3.1.179, 2.3.1.41 | k141_720_1245_2480 | -
b-ketoacyl synthetase (C17:0) | 18 H+ + 12 NADPH + 6 Malonyl-acyl-carrierprotein- + Fatty Acid (n-C5:0 ACP) => 6 H2O + 12 NADP + 6 CO2 + 6 ACP + heptadecanoyl-ACP (n-C17:0ACP) | cytosol | 2.3.1.179, 2.3.1.41 | k141_720_1245_2480 | -
MALONYL-ACPDECARBOX-RXN | H+ + Malonyl-acyl-carrierprotein- => CO2 + Acetyl-ACP | cytosol | 2.3.1.179, 2.3.1.41 | k141_720_1245_2480 | -
Acyl-[acyl-carrier-protein]:malonyl-[acyl-carrier-protein] C-acyltransferase (decarboxylating) | H+ + Malonyl-acyl-carrierprotein- + Acetyl-ACP => CO2 + Acetoacetyl-ACP + ACP | cytosol | 2.3.1.179, 2.3.1.41 | k141_247_1691_747 or k141_720_459_1205 or k141_720_1245_2480 | -
RXN-9548 | H2O + Stearoyl-[acyl-carrier protein] => H+ + ACP + ocdca | cytosol | 3.1.2.14 | - | -